Ubiquinone and other terpenoid-quinone biosynthesis - Escherichia coli ABU 83972
KEGG pathway eab00130
Organism: Escherichia coli ABU 83972 (Prokaryotes > Bacteria > Enterobacteria > Escherichia)
Genes are placed on KEGG's reference pathway by orthology. The organism may not use every step.
Class: Metabolism > Metabolism of cofactors and vitamins

Menaquinone biosynthesis, chorismate (+ polyprenyl-PP) => menaquinol (module M00116, complete in this genome)
1) Chorismate <=> Isochorismate (R01717, EC 5.4.4.2). Catalysed by isochorismate synthase: entC (ECABU_c06430); menaquinone-specific isochorismate synthase: menF (ECABU_c26010).
2) Isochorismate => 2-Succinyl-5-enolpyruvyl-6-hydroxy-3-cyclohexene-1-carboxylate. Isochorismate + 2-Oxoglutarate <=> 2-Succinyl-5-enolpyruvyl-6-hydroxy-3-cyclohexene-1-carboxylate + CO2 (R08165, EC 2.2.1.9). Catalysed by 2-succinyl-5-enolpyruvyl-6-hydroxy-3-cyclohexene-1-carboxylate synthase: menD (ECABU_c26000).
3) 2-Succinyl-5-enolpyruvyl-6-hydroxy-3-cyclohexene-1-carboxylate => (1R,6R)-6-Hydroxy-2-succinylcyclohexa-2,4-diene-1-carboxylate. 2-Succinyl-5-enolpyruvyl-6-hydroxy-3-cyclohexene-1-carboxylate <=> (1R,6R)-6-Hydroxy-2-succinylcyclohexa-2,4-diene-1-carboxylate + Pyruvate (R08166, EC 4.2.99.20). Catalysed by 2-succinyl-6-hydroxy-2,4-cyclohexadiene-1-carboxylate synthase: yfbB (ECABU_c25990).
4) (1R,6R)-6-Hydroxy-2-succinylcyclohexa-2,4-diene-1-carboxylate => 2-Succinylbenzoate. 2-Succinylbenzoate + H2O <=> (1R,6R)-6-Hydroxy-2-succinylcyclohexa-2,4-diene-1-carboxylate (R04031, EC 4.2.1.113). Catalysed by o-succinylbenzoate synthase: menC (ECABU_c25970).
5) 2-Succinylbenzoate => 2-Succinylbenzoyl-CoA. ATP + 2-Succinylbenzoate + CoA <=> AMP + Diphosphate + 2-Succinylbenzoyl-CoA (R04030, EC 6.2.1.26). Catalysed by o-succinylbenzoate---CoA ligase: menE (ECABU_c25950).
6) 2-Succinylbenzoyl-CoA <=> 1,4-Dihydroxy-2-naphthoyl-CoA. 2-Succinylbenzoyl-CoA <=> 1,4-Dihydroxy-2-naphthoyl-CoA + H2O (R07263, EC 4.1.3.36). Catalysed by naphthoate synthase: menB (ECABU_c25980).
7) 1,4-Dihydroxy-2-naphthoyl-CoA => 1,4-Dihydroxy-2-naphthoate. 1,4-Dihydroxy-2-naphthoyl-CoA + H2O <=> 1,4-Dihydroxy-2-naphthoate + CoA (R07262, EC 3.1.2.28). Catalysed by 1,4-dihydroxy-2-naphthoyl-CoA hydrolase: ydiI (ECABU_c19400).
8) 1,4-Dihydroxy-2-naphthoate + all-trans-Polyprenyl diphosphate => Demethylmenaquinol. all-trans-Polyprenyl diphosphate + 1,4-Dihydroxy-2-naphthoate <=> Demethylmenaquinol + Diphosphate + CO2 (R10757, EC 2.5.1.74). Catalysed by 1,4-dihydroxy-2-naphthoate polyprenyltransferase: menA (ECABU_c44360).
9) Demethylmenaquinol => Menaquinol. Demethylmenaquinol + S-Adenosyl-L-methionine <=> Menaquinol + S-Adenosyl-L-homocysteine (R09736, EC 2.1.1.163). Catalysed by demethylmenaquinone methyltransferase / 2-methoxy-6-polyprenyl-1,4-benzoquinol methylase: ubiE (ECABU_c43370).

Ubiquinone biosynthesis, prokaryotes, chorismate (+ polyprenyl-PP) => ubiquinol (module M00117, complete in this genome)
1) Chorismate <=> 4-Hydroxybenzoate. 4-Hydroxybenzoate + Pyruvate <=> Chorismate (R01302, EC 4.1.3.40). Catalysed by chorismate lyase: ubiC (ECABU_c45630).
2) 4-Hydroxybenzoate + all-trans-Polyprenyl diphosphate => 4-Hydroxy-3-polyprenylbenzoate. all-trans-Polyprenyl diphosphate + 4-Hydroxybenzoate <=> 4-Hydroxy-3-polyprenylbenzoate + Diphosphate (R05000, EC 2.5.1.39). Catalysed by 4-hydroxybenzoate polyprenyltransferase: ubiA (ECABU_c45640).
3) 4-Hydroxy-3-polyprenylbenzoate => 2-Polyprenylphenol. 2-Polyprenylphenol + CO2 <=> 4-Hydroxy-3-polyprenylbenzoate (R04985, EC 4.1.1.98). Catalysed by 4-hydroxy-3-polyprenylbenzoate decarboxylase: ubiD (ECABU_c43450); flavin prenyltransferase: ubiX (ECABU_c26430).
4) 2-Polyprenylphenol => 2-Polyprenyl-6-hydroxyphenol. 2-Polyprenylphenol + NADPH + H+ + Oxygen <=> 2-Polyprenyl-6-hydroxyphenol + NADP+ + H2O (R08768, EC 1.14.13.240). Catalysed by 2-polyprenylphenol 6-hydroxylase: visC (ECABU_c31890).
5) 2-Polyprenyl-6-hydroxyphenol => 2-Polyprenyl-6-methoxyphenol. 2-Polyprenyl-6-hydroxyphenol + S-Adenosyl-L-methionine <=> 2-Polyprenyl-6-methoxyphenol + S-Adenosyl-L-homocysteine (R08769, EC 2.1.1.222). Catalysed by 2-polyprenyl-6-hydroxyphenyl methylase / 3-demethylubiquinone-9 3-methyltransferase: ubiG (ECABU_c25670).
6) 2-Polyprenyl-6-methoxyphenol => 2-Methoxy-6-all-trans-polyprenyl-1,4-benzoquinol. 2-Polyprenyl-6-methoxyphenol + Oxygen <=> 2-Methoxy-6-all-trans-polyprenyl-1,4-benzoquinol + H2O (R12658, EC 1.14.13.-). Catalysed by 2-octaprenyl-6-methoxyphenol hydroxylase: ubiH (ECABU_c31900).
7) 2-Methoxy-6-all-trans-polyprenyl-1,4-benzoquinol => 5-Methoxy-2-methyl-3-(all-trans-polyprenyl)benzene-1,4-diol. S-Adenosyl-L-methionine + 2-Methoxy-6-all-trans-polyprenyl-1,4-benzoquinol <=> S-Adenosyl-L-homocysteine + 5-Methoxy-2-methyl-3-(all-trans-polyprenyl)benzene-1,4-diol (R09737, EC 2.1.1.201). Catalysed by demethylmenaquinone methyltransferase / 2-methoxy-6-polyprenyl-1,4-benzoquinol methylase: ubiE.
8) 5-Methoxy-2-methyl-3-(all-trans-polyprenyl)benzene-1,4-diol => 3-Demethylubiquinol. 5-Methoxy-2-methyl-3-(all-trans-polyprenyl)benzene-1,4-diol + Reduced acceptor + Oxygen <=> 3-Demethylubiquinol + Acceptor + H2O (R12067, EC 1.14.99.60). Catalysed by 3-demethoxyubiquinol 3-hydroxylase: ubiF (ECABU_c07110).
9) 3-Demethylubiquinol => Ubiquinol. S-Adenosyl-L-methionine + 3-Demethylubiquinol <=> S-Adenosyl-L-homocysteine + Ubiquinol (R12657, EC 2.1.1.64). Catalysed by 2-polyprenyl-6-hydroxyphenyl methylase / 3-demethylubiquinone-9 3-methyltransferase: ubiG.

Further reactions
  Phylloquinone => Phylloquinol. Phylloquinone + NADH + H+ <=> Phylloquinol + NAD+ (R03816, EC 1.6.5.2). Catalysed by NAD(P)H dehydrogenase (quinone): wrbA (ECABU_c10310), ECABU_c30150; NAD(P)H dehydrogenase (quinone): ytfG (ECABU_c47820).
  Links 2-Polyprenyl-3-methyl-6-methoxy-1,4-benzoquinone and 2-Polyprenyl-3-methyl-5-hydroxy-6-methoxy-1,4-benzoquinone. 2-Polyprenyl-3-methyl-6-methoxy-1,4-benzoquinone + Reduced acceptor + Oxygen <=> 2-Polyprenyl-3-methyl-5-hydroxy-6-methoxy-1,4-benzoquinone + Acceptor + H2O (R08775, EC 1.14.13.-). Catalysed by 3-demethoxyubiquinol 3-hydroxylase: ubiF.
  Menaquinone => Menaquinol. Menaquinone + H+ + NADH <=> Menaquinol + NAD+ (R02964, EC 1.6.5.2). Catalysed by NAD(P)H dehydrogenase (quinone): wrbA, ECABU_c30150; NAD(P)H dehydrogenase (quinone): ytfG.
  2-Polyprenyl-6-methoxyphenol + Oxygen <=> 2-Polyprenyl-6-methoxy-1,4-benzoquinone + H2O (R08773, EC 1.14.13.-). Catalysed by 2-octaprenyl-6-methoxyphenol hydroxylase: ubiH.
  2-Polyprenyl-6-methoxy-1,4-benzoquinone + S-Adenosyl-L-methionine <=> 2-Polyprenyl-3-methyl-6-methoxy-1,4-benzoquinone + S-Adenosyl-L-homocysteine (R08774). Catalysed by demethylmenaquinone methyltransferase / 2-methoxy-6-polyprenyl-1,4-benzoquinol methylase: ubiE.

Modules complete in this genome
  Menaquinone biosynthesis, chorismate (+ polyprenyl-PP) => menaquinol (M00116)
  Ubiquinone biosynthesis, prokaryotes, chorismate (+ polyprenyl-PP) => ubiquinol (M00117)
  Ubiquinone biosynthesis, O2-independent, prokaryotes, chorismate (+ polyprenyl-PP) => ubiquinol (M00989)
